Model Exported from COBRA Toolbox (emilpaulitz/PCM): Selenocompound metabolism
Organism: an organism or community that the file does not name
23 reactions and 10 genes.

reaction | equation | compartment | EC | gene rule | PMID
hydrogen selenide:NADP+ oxidoreductase | 3 NADPH + 5 H+, proton + Selenite + 7.59055 prot_G00536 => 3 H2O, water + 3 NADP+ + Hydrogen selenide | chloroplast | 1.8.1.9 | ATBay_0_2G40950 | -
Hydrogen-sulfide:ferredoxin oxidoreductase | 3 H2O, water + 6 Oxidized ferredoxin + Hydrogen selenide + 1.84182 prot_G01570 => 8 H+, proton + 6 Reduced ferredoxin + Selenite | chloroplast | 1.8.7.1 | ATBay_0_5G13430 | -
L-selenocysteine selenide-lyase (L-alanine-forming) | NADH + H+, proton + L-Selenocysteine + 0.2543 prot_G00266 => L-Alanine + Hydrogen selenide + NAD+ | chloroplast | 4.4.1.16 | ATBay_0_1G17400 | -
L-selenocysteine selenide-lyase (L-alanine-forming) (reversible) | L-Alanine + Hydrogen selenide + NAD+ + 0.2543 prot_G00266 => NADH + H+, proton + L-Selenocysteine | chloroplast | 4.4.1.16 | ATBay_0_1G17400 | -
Hydrogen-sulfide:ferredoxin oxidoreductase (reversible) | 8 H+, proton + 6 Reduced ferredoxin + Selenite + 4.59193 prot_G01570 => 3 H2O, water + 6 Oxidized ferredoxin + Hydrogen selenide | chloroplast | 1.8.7.1 | ATBay_0_5G13430 | -
selenocystathionine L-homocysteine-lyase (deaminating) | H2O, water + L-Selenocystathionine + 0.101879 prot_P53780 => Pyruvate + Selenohomocysteine + Ammonia | chloroplast | 4.4.1.13 | At3g57050 | -
Transport of Selenohomocysteine | Selenohomocysteine [chloroplast] => Selenohomocysteine [cytosol] | several | - | - | -
Se-methyl-L-selenocysteine methaneselenol-lyase (deaminating; pyruvate-forming) | H2O, water + Se-Methyl-L-selenocysteine + 1.16736 prot_P53780 => Pyruvate + Methaneselenol + Ammonia | chloroplast | 4.4.1.1, 4.4.1.13 | At3g57050 | -
S-adenosyl-L-methionine:methaneselenol Se-methyltransferase | Methaneselenol + S-Adenosylmethionine + 0.447825 prot_standard => H+, proton + Dimethyl selenide + Adenosylhomocysteine | chloroplast | 2.1.1.- | - | -
ATP:selenate adenylyltransferase | Adenosine 5-triphosphate + H+, proton + Selenate + 0.413873 prot_Q43870 => Diphosphate, Pyrophosphate + Adenylyl selenate | chloroplast | 2.7.7.4 | At1g19920 | -
ATP:selenate adenylyltransferase | Adenosine 5-triphosphate + H+, proton + Selenate + 0.39706 prot_Q9LIK9 => Diphosphate, Pyrophosphate + Adenylyl selenate | chloroplast | 2.7.7.4 | At3g22890 | -
ATP:selenate adenylyltransferase | Adenosine 5-triphosphate + H+, proton + Selenate + 0.401466 prot_O23324 => Diphosphate, Pyrophosphate + Adenylyl selenate | chloroplast | 2.7.7.4 | At4g14680 | -
ATP:selenate adenylyltransferase | Adenosine 5-triphosphate + H+, proton + Selenate + 0.402207 prot_Q9S7D8 => Diphosphate, Pyrophosphate + Adenylyl selenate | chloroplast | 2.7.7.4 | At5g43780 | -
S-adenosyl-L-methionine:thiol S-methyltransferase (reversible) | H+, proton + Se-Methyl-L-selenocysteine + Adenosylhomocysteine + 0.447825 prot_standard => L-Selenocysteine + S-Adenosylmethionine | chloroplast | 2.1.1.9 | - | -
S-adenosyl-L-methionine:thiol S-methyltransferase | L-Selenocysteine + S-Adenosylmethionine + 0.447825 prot_standard => H+, proton + Se-Methyl-L-selenocysteine + Adenosylhomocysteine | chloroplast | 2.1.1.9 | - | -
S-adenosyl-L-methionine:methaneselenol Se-methyltransferase (reversible) | H+, proton + Dimethyl selenide + Adenosylhomocysteine + 0.447825 prot_standard => Methaneselenol + S-Adenosylmethionine | chloroplast | 2.1.1.- | - | -
plant cystathionine gamma-synthase | O-Phosphohomoserine + L-Selenocysteine + 0.137555 prot_P55217 => Orthophosphate + L-Selenocystathionine | chloroplast | 2.5.1.48 | At3g01120 | -
O3-Acetyl-L-serine acetate-lyase (adding hydrogen sulfide) | O-Acetyl-L-serine + Hydrogen selenide + 0.0413889 prot_G00441 => Acetate + H+, proton + L-Selenocysteine | chloroplast | 2.5.1.47 | ATBay_0_2G43060 | -
Diffusion of selenate (analogously to SO4) | Selenate [cytosol] => Selenate [chloroplast] | several | - | - | -
Diffusion of selenate (analogously to SO4) (reversible) | Selenate [chloroplast] => Selenate [cytosol] | several | - | - | -
Boundary reactions, chloroplast, leaves the system: Dimethyl selenide.
Boundary reactions, cytosol, leaves the system: Selenohomocysteine.
Boundary reactions, cytosol, both ways: Selenate.

Genes: ATBay_0_2G40950, ATBay_0_1G17400, ATBay_0_5G13430, ATBay_0_2G43060, At1g19920, At3g22890, At4g14680, At5g43780, At3g57050, At3g01120